KBase model GCF_000764535.1: Thiamine metabolism
Organism: Sphingomonas taxi
5 reactions and 4 genes.
The model file names no subsystems; reactions are grouped by the subsystem or pathway that their identifiers have in BiGG, VMH, KEGG or MetaCyc, so a group may be only a fragment of its pathway.

- ATP + Toxopyrimidine ⇌ ADP + H+ + 4-Amino-5-phosphomethyl-2-methylpyrimidine in the cytosol. ATP:4-amino-5-hydroxymethyl-2-methylpyrimidine 5-phosphotransferase (EC 2.7.1.49), encoded by MC45_RS13175.
- ATP + H+ + 4-Amino-5-phosphomethyl-2-methylpyrimidine ⇌ ADP + 4-Amino-2-methyl-5-diphosphomethylpyrimidine in the cytosol. ATP:4-amino-2-methyl-5-phosphomethylpyrimidine phosphotransferase (EC 2.7.4.7), encoded by MC45_RS13175.
- 4-Methyl-5--2-phosphoethyl-thiazole + 4-Amino-2-methyl-5-diphosphomethylpyrimidine ⇌ PPi + Thiamine phosphate in the cytosol. 2-methyl-4-amino-5-hydroxymethylpyrimidine-diphosphate:4-methyl-5-(2-phosphoethyl)-thiazole 2-methyl-4-aminopyridine-5-methenyltransferase (EC 2.5.1.3), encoded by MC45_RS05080.
- ATP + H+ + Thiamine phosphate ⇌ ADP + TPP in the cytosol. ATP:thiamin-phosphate phosphotransferase (EC 2.7.4.16), encoded by MC45_RS09650.
- Pyruvate + H+ + Glyceraldehyde3-phosphate → CO2 + 1-deoxy-D-xylulose5-phosphate in the cytosol. 1-Deoxy-D-xylulose-5-phosphate pyruvate-lyase (carboxylating) (EC 2.2.1.7), encoded by MC45_RS01905.

Genes: MC45_RS05080, MC45_RS13175, MC45_RS01905, MC45_RS09650